MetaCyc:gamma-glutamyl cycle (plant pathway) in an organism or community that the file does not name
Subsystem of Model Exported from COBRA Toolbox (emilpaulitz/PCM), a genome-scale metabolic model of an organism or community that the file does not name. It holds 4 reactions and 3 genes.

1. L-cysteinylglycine dipeptidase, EC 3.4.11.1, 3.4.11.2, 3.4.11.23, 3.4.13.-
   H2O, water + Cys-Gly => Glycine + Cysteine  (chloroplast)
   Genes: T459_24519
   Note: Imported from aragem model, gpr from Uniprot

2. gamma-L-glutamyl-L-cysteine:glycine ligase (ADP-forming), EC 6.3.2.3
   Adenosine 5-triphosphate + Glycine + gamma-L-Glutamyl-L-cysteine => Adenosine 5-diphosphate + Orthophosphate + Glutathione + 2 H+, proton  (chloroplast)
   Note: Imported from aragem model, gpr from Uniprot

3. L-glutamate:L-cysteine gamma-ligase (ADP-forming), EC 6.3.2.2
   Adenosine 5-triphosphate + Glutamate + Cysteine => Adenosine 5-diphosphate + Orthophosphate + gamma-L-Glutamyl-L-cysteine  (chloroplast)

4. 5-oxo-L-proline amidohydrolase (ATP-hydrolysing), EC 3.5.2.9
   2 H2O, water + Adenosine 5-triphosphate + 5-Oxoproline => Adenosine 5-diphosphate + Orthophosphate + Glutamate + 2 H+, proton  (chloroplast)
   Genes: Potri.017G124400 or Potri.004G091000
   Note: Evidence and GPR from Uniprot or BRENDA